TCA cycle I (prokaryotic) in an organism or community that the file does not name
Subsystem of filtered-Reactions.tbl (DriesClose/Validation-PaRMMoSaHN), a genome-scale metabolic model of an organism or community that the file does not name. It holds 8 reactions and 4 genes.

- L-Malate ⇌ H2O + Fumarate in the cytosol. (S)-malate hydro-lyase (fumarate-forming) (EC 4.2.1.2), encoded by EGBHEG_02865 or EGBHEG_15415 or EGBHEG_15620. KEGG R01082; MetaNetX MNXR99705.
- Citrate ⇌ Isocitrate in the cytosol. citrate hydroxymutase (EC 4.2.1.3, 4.2.1.4), encoded by EGBHEG_22805. KEGG R01324; MetaNetX MNXR95384.
- Isocitrate ⇌ H2O + cis-Aconitate in the cytosol. isocitrate hydro-lyase (cis-aconitate-forming) (EC 4.2.1.3, 4.2.1.4), encoded by EGBHEG_22805. KEGG R01900; MetaNetX MNXR95387.
- Citrate ⇌ H2O + cis-Aconitate in the cytosol. citrate hydro-lyase (cis-aconitate-forming) (EC 4.2.1.3, 4.2.1.4), encoded by EGBHEG_22805. KEGG R01325; MetaNetX MNXR95386.
- D-threo-Isocitric acid ⇌ H2O + cis-Aconitate in the cytosol. isocitrate hydro-lyase (cis-aconitate-forming) (EC 4.2.1.3, 4.2.1.4), encoded by EGBHEG_22805.
- D-erythro-Isocitric acid ⇌ H2O + cis-Aconitate in the cytosol. isocitrate hydro-lyase (cis-aconitate-forming) (EC 4.2.1.3, 4.2.1.4), encoded by EGBHEG_22805.
- Citrate ⇌ D-threo-Isocitric acid in the cytosol. citrate hydroxymutase (EC 4.2.1.3, 4.2.1.4), encoded by EGBHEG_22805.
- Citrate ⇌ D-erythro-Isocitric acid in the cytosol. citrate hydroxymutase (EC 4.2.1.3, 4.2.1.4), encoded by EGBHEG_22805.

Genes: EGBHEG_02865, EGBHEG_15415, EGBHEG_15620, EGBHEG_22805